One subsystem of Path2Models BMID000000141782, a genome-scale metabolic model of Methanoculleus marisnigri (strain ATCC 35101 / DSM 1498 / JR1): 14 reactions and 18 genes.
The model assigns no subsystems; reactions are grouped by the KEGG pathway of their KEGG reaction, so a group may be only a fragment of its pathway. Arrows are two-way because the pipeline did not curate directions.

1. L-aspartate:NADP+ oxidoreductase (deaminating), EC 1.4.1.21
   H(+) + H(+) + Iminoaspartate + NADPH <-> L-aspartate(1-) + NADP(+)  (intracellular)
   Genes: nadX

2. L-aspartate:NAD+ oxidoreductase (deaminating), EC 1.4.1.21
   H(+) + H(+) + NADH(2-) + Iminoaspartate <-> L-aspartate(1-) + NAD(+)  (intracellular)
   Genes: nadX

3. L-aspartate:oxygen oxidoreductase, EC 1.4.3.16
   H(+) + hydrogen peroxide + Iminoaspartate <-> dioxygen + L-aspartate(1-)  (intracellular)
   Genes: nadX

4. Deamido-NAD+:L-glutamine amido-ligase (AMP-forming), EC 6.3.1.5, 6.3.5.1
   H2O + ATP + deamido-NAD(2-) + L-glutamine zwitterion <-> H(+) + diphosphate(3-) + AMP + NAD(+) + L-glutamate  (intracellular)
   Genes: MEMAR_RS07030 or MetaCyc_GH7L_1461_MONOMER

5. ATP:nicotinamide-nucleotide adenylyltransferase, EC 2.7.7.1, 2.7.7.18
   H(+) + ATP + beta-nicotinamide D-ribonucleotide <-> diphosphate(3-) + NAD(+)  (intracellular)
   Genes: MEMAR_RS07745 or MetaCyc_GH7L_1611_MONOMER

6. ATP:NAD+ 2'-phosphotransferase, EC 2.7.1.23
   H(+) + NADP(+) + ADP <-> ATP + NAD(+)  (intracellular)
   Genes: MEMAR_RS04750 or MetaCyc_GH7L_78_MONOMER or MetaCyc_GH7L_985_MONOMER

7. deamido-NAD+:ammonia ligase (AMP-forming), EC 6.3.1.5, 6.3.5.1
   H(+) + diphosphate(3-) + AMP + NAD(+) <-> NH4(+) + ATP + deamido-NAD(2-)  (intracellular)
   Genes: MEMAR_RS07030

8. ATP:nicotinamide-nucleotide adenylyltransferase, EC 2.7.7.1, 2.7.7.18
   H(+) + nicotinate beta-D-ribonucleotide + ATP <-> diphosphate(3-) + deamido-NAD(2-)  (intracellular)
   Genes: MEMAR_RS07745

9. Nicotinate-nucleotide:pyrophosphate phosphoribosyltransferase (carboxylating), EC 2.4.2.19
   2 H(+) + 5-phosphoribosyl diphosphate + quinolinate(2-) <-> diphosphate(3-) + CO(2) + nicotinate beta-D-ribonucleotide  (intracellular)
   Genes: nadC or MetaCyc_GH7L_1109_MONOMER or MetaCyc_GH7L_837_MONOMER

10. Nicotinate D-ribonucleotide phosphohydrolase, EC 3.1.3.5
   nicotinate beta-D-ribonucleotide + H2O <-> beta-D-ribosylnicotinate + phosphate  (intracellular)
   Genes: MEMAR_RS05630 or surE

11. Nicotinate D-ribonucleotide:diphosphate phosphoribosyltransferase, EC 2.4.2.11
   H(+) + nicotinate + 5-phosphoribosyl diphosphate <-> diphosphate(3-) + nicotinate beta-D-ribonucleotide  (intracellular)
   Genes: MEMAR_RS05360

12. NADPH:NAD+ oxidoreductase, EC 1.6.1.1, 1.6.1.2
   NADPH + NAD(+) <-> NADH(2-) + NADP(+)  (intracellular)
   Genes: MEMAR_RS04750

13. glycerone phosphate:iminosuccinate alkyltransferase (cyclizing), EC 2.5.1.72
   Iminoaspartate + glycerone phosphate <-> 2 H2O + quinolinate(2-) + phosphate  (intracellular)
   Genes: nadA or MetaCyc_GH7L_836_MONOMER

14. Nicotinamide ribonucleotide phosphohydrolase, EC 3.1.3.5
   H2O + beta-nicotinamide D-ribonucleotide <-> beta-nicotinamide D-riboside + phosphate  (intracellular)
   Genes: MEMAR_RS05630 or surE or MetaCyc_GH7L_476_MONOMER or MetaCyc_GH7L_1170_MONOMER

Genes: nadX, nadA, MetaCyc_GH7L_836_MONOMER, nadC, MetaCyc_GH7L_1109_MONOMER, MetaCyc_GH7L_837_MONOMER, MEMAR_RS05630, surE, MEMAR_RS07745, MEMAR_RS07030, MetaCyc_GH7L_1461_MONOMER, MEMAR_RS05360, MetaCyc_GH7L_1611_MONOMER, MetaCyc_GH7L_476_MONOMER, MetaCyc_GH7L_1170_MONOMER, MEMAR_RS04750, MetaCyc_GH7L_78_MONOMER, MetaCyc_GH7L_985_MONOMER

Subsystem: Nicotinate and nicotinamide metabolism